BdiazoModel (Matthews-Research-Group/Maize-Rhizobia-AMF_FBA): bja00290
Organism: an organism or community that the file does not name
9 reactions and 20 genes.

1. (S)-2-Acetolactate methylmutase (ALMM), EC 1.1.1.86
   (S)-2-Acetolactate ⇌ 3-Hydroxy-3-methyl-2-oxobutanoic acid  (cytoplasm)
   Genes: bll6497

2. (R)-2,3-Dihydroxy-3-methylbutanoate:NADP+ oxidoreductase (isomerizing) (KARI_23dhmb), EC 1.1.1.86
   NADP+ + (R)-2,3-Dihydroxy-3-methylbutanoate ⇌ H+ + NADPH + 3-Hydroxy-3-methyl-2-oxobutanoic acid  (cytoplasm)
   Genes: bll6497

3. (R)-2,3-Dihydroxy-3-methylpentanoate hydro-lyase (DHAD2), EC 4.2.1.9
   (R)-2,3-Dihydroxy-3-methylpentanoate → H2O + (S)-3-Methyl-2-oxopentanoate  (cytoplasm)
   Genes: bll0378 or bll3915 or bll4536 or bll4763 or bll6092 or blr2826

4. L-Isoleucine:2-oxoglutarate aminotransferase (BCTA), EC 2.6.1.42
   L-Glutamate + (S)-3-Methyl-2-oxopentanoate ⇌ 2-Oxoglutarate + L-Isoleucine  (cytoplasm)
   Genes: bll0229 or bll6278 or bll7459

5. (R)-2,3-Dihydroxy-3-methylbutanoate hydro-lyase (DMHL), EC 4.2.1.9
   (R)-2,3-Dihydroxy-3-methylbutanoate → H2O + 3-Methyl-2-oxobutanoate  (cytoplasm)
   Genes: bll0378 or bll3915 or bll4536 or bll4763 or bll6092 or blr2826

6. (R)-2,3-Dihydroxy-3-methylpentanoate:NADP+ oxidoreductase (isomerizing) (KARI_23dhmp), EC 1.1.1.86
   NADP+ + (R)-2,3-Dihydroxy-3-methylpentanoate ⇌ H+ + NADPH + (R)-3-Hydroxy-3-methyl-2-oxopentanoat  (cytoplasm)
   Genes: bll6497

7. (S)-2-Aceto-2-hydroxybutanoate:NADP+ oxidoreductase (isomerizing) (KARI), EC 1.1.1.86
   (S)-2-Aceto-2-hydroxybutanoate ⇌ (R)-3-Hydroxy-3-methyl-2-oxopentanoat  (cytoplasm)
   Genes: bll6497

8. L-threonine ammonia-lyase (2-oxobutanoate-forming) (THRD_L), EC 4.3.1.19
   L-Threonine → 2-Oxobutanoate + NH3  (cytoplasm)
   Genes: bll1413 or bll4731 or bll5902 or bll6502

9. pyruvate:2-oxobutanoate acetaldehydetransferase (decarboxylating) (ACHBS), EC 2.2.1.6
   Pyruvate + 2-Oxobutanoate → CO2 + (S)-2-Aceto-2-hydroxybutanoate  (cytoplasm)
   Genes: (bll2965 or bll6503 or bll6813 or bll7231 or blr4023) and bll6501

Genes: bll2965, bll6503, bll6813, bll7231, blr4023, bll6501, bll6497, bll0229, bll6278, bll7459, bll0378, bll3915, bll4536, bll4763, bll6092, blr2826, bll1413, bll4731, bll5902, bll6502